# Cardiolipin Biosynthesis CL(16:0/16:0/16:1(9Z)/18:2(9Z,11Z)) (SMP0636785)

Organism: Rattus norvegicus
Category: Metabolite Pathway / Metabolic
Propagated by homology from SMP0205902

## Description
Cardiolipin (CL) is an important component of the inner mitochondrial membrane where it constitutes about 20% of the total lipid composition. It is essential for the optimal function of numerous enzymes that are involved in mitochondrial energy metabolism (Wikipedia). Cardiolipin biosynthesis occurs mainly in the mitochondria, but there also exists an alternative synthesis route for CDP-diacylglycerol that takes place in the endoplasmic reticulum. This second route may supplement this pathway. All membrane-localized enzymes are coloured dark green in the image. First, dihydroxyacetone phosphate (or glycerone phosphate) from glycolysis is used by the cytosolic enzyme glycerol-3-phosphate dehydrogenase [NAD(+)] to synthesize sn-glycerol 3-phosphate. Second, the mitochondrial outer membrane enzyme glycerol-3-phosphate acyltransferase esterifies an acyl-group to the sn-1 position of sn-glycerol 3-phosphate to form 1-acyl-sn-glycerol 3-phosphate (lysophosphatidic acid or LPA). Third, the enzyme 1-acyl-sn-glycerol-3-phosphate acyltransferase converts LPA into phosphatidic acid (PA or 1,2-diacyl-sn-glycerol 3-phosphate) by esterifying an acyl-group to the sn-2 position of the glycerol backbone. PA is then transferred to the inner mitochondrial membrane to continue cardiolipin synthesis. Fourth, magnesium-dependent phosphatidate cytidylyltransferase catalyzes the conversion of PA into CDP-diacylglycerol. Fifth, CDP-diacylglycerol--glycerol-3-phosphate 3-phosphatidyltransferase synthesizes phosphatidylglycerophosphate (PGP). Sixth, phosphatidylglycerophosphatase and protein-tyrosine phosphatase dephosphorylates PGP to form phosphatidylglycerol (PG). Last, cardiolipin synthase catalyzes the synthesis of cardiolipin by transferring a phosphatidyl group from a second CDP-diacylglycerol to PG. It requires a divalent metal cation cofactor.

## References
PMID 15057822, PMID 22673903, PMID 15489334, PMID 15632090